Purine catabolism in Clostridium viride DSM 6836
Subsystem of AGORA 1.03 Clostridium viride DSM 6836, a genome-scale metabolic model of Clostridium viride DSM 6836. It holds 11 reactions and 11 genes.

- 5-amino-1-(5-phospho-D-ribosyl)imidazole-4-carboxylate + H+ → 5-amino-1-(5-phospho-D-ribosyl)imidazole + CO2 in the cytosol. 5aizc decarboxylase, encoded by (unknown gene and g.240353.CDS.1549) or g.240353.CDS.1549.
- Adenosine + H2O → Adenine + D-ribose in the cytosol. adenosine hydrolase (EC 3.2.2.1, 3.2.2.7, 3.2.2.8), encoded by g.240353.CDS.2053.
- 2-deoxyadenosine + phosphate ⇌ 2-Deoxy-D-ribose 1-phosphate + Adenine in the cytosol. Purine-Nucleoside Phosphorylase (Deoxyadenosine) (EC 2.4.2.1), encoded by g.240353.CDS.1178.
- Deoxyguanosine + phosphate ⇌ 2-Deoxy-D-ribose 1-phosphate + Guanine in the cytosol. Purine-Nucleoside Phosphorylase (Deoxyguanosine) (EC 2.4.2.1, 2.4.2.4), encoded by g.240353.CDS.1178.
- Deoxyinosine + phosphate ⇌ 2-Deoxy-D-ribose 1-phosphate + Hypoxanthine in the cytosol. Purine-Nucleoside Phosphorylase (Deoxyinosine) (EC 2.4.2.1, 2.4.2.4), encoded by g.240353.CDS.1178.
- Inosine + phosphate ⇌ Hypoxanthine + alpha-D-Ribose 1-phosphate in the cytosol. Purine-Nucleoside Phosphorylase (Inosine) (EC 2.4.2.1, 2.4.2.15), encoded by g.240353.CDS.1178.
- Guanosine + phosphate ⇌ Guanine + alpha-D-Ribose 1-phosphate in the cytosol. Purine-Nucleoside Phosphorylase (Guanosine) (EC 2.4.2.1, 2.4.2.15), encoded by g.240353.CDS.1178.
- Guanine + H2O + H+ → Ammonium + Xanthine in the cytosol. Guanine Deaminase (EC 3.5.4.3), encoded by g.240353.CDS.1762.
- Diphosphate + Xanthosine 5-phosphate ⇌ 5-Phospho-alpha-D-ribose 1-diphosphate + Xanthine in the cytosol. Xanthine phosphoribosyltransferase, reversible, encoded by g.240353.CDS.1164 or g.240353.CDS.1518.
- H2O + NAD+ + Xanthine → H+ + NADH + Urate in the cytosol. Xanthine:NAD+ Oxidoreductase, encoded by (g.240353.CDS.1874 or g.240353.CDS.909) and (g.240353.CDS.184 or g.240353.CDS.1930) and g.240353.CDS.1254.
- H2O + IMP → Inosine + phosphate in the cytosol. 5-Nucleotidase (IMP) (EC 3.1.3.5, 3.1.3.99), no gene assigned.